Organism: Homo sapiens
Category: Metabolite Pathway / Metabolic

Description:
A triglyceride (TG, triacylglycerol, TAG, or triacylglyceride) is an ester derived from glycerol and three fatty acids. Triglycerides are the main constituents of body fat in humans and other animals, as well as vegetable fat. They are also present in the blood to enable the bidirectional transference of adipose fat and blood glucose from the liver, and are a major component of human skin oils. (Wikipedia) De novo biosynthesis of triglycerides is also known as the phosphatidic acid pathway, and it is mainly associated with the liver and adipose tissue. All membrane-localized enzymes are coloured dark green in the image. First, dihydroxyacetone phosphate (or glycerone phosphate) from glycolysis is used by the cytosolic enzyme glycerol-3-phosphate dehydrogenase [NAD(+)] to synthesize sn-glycerol 3-phosphate. Second, the mitochondrial outer membrane enzyme glycerol-3-phosphate acyltransferase esterifies an acyl-group to the sn-1 position of sn-glycerol 3-phosphate to form 1-acyl-sn-glycerol 3-phosphate (lysophosphatidic acid or LPA). The next three steps are localized to the endoplasmic reticulum membrane. The enzyme 1-acyl-sn-glycerol-3-phosphate acyltransferase converts LPA into phosphatidic acid (1,2-diacyl-sn-glycerol 3-phosphate) by esterifying an acyl-group to the sn-2 position of the glycerol backbone. Next, magnesium-dependent phosphatidate phosphatase catalyzes the conversion of phosphatidic acid into diacylglycerol. Last, the enzyme diacylglycerol O-acyltransferase synthesizes triacylglycerol from diacylglycerol and a fatty acyl-CoA.

Proteins:
Glycerol-3-phosphate acyltransferase 1, mitochondrial (GPAM, Q9HCL2); Glycerol-3-phosphate dehydrogenase [NAD(+)], cytoplasmic (GPD1, P21695); 1-acyl-sn-glycerol-3-phosphate acyltransferase alpha (AGPAT1, Q99943); Diacylglycerol O-acyltransferase 1 (DGAT1, O75907); Phosphatidate phosphatase LPIN1 (LPIN1, Q14693)

Metabolites:
Anteisopentacosanoyl-CoA; Coenzyme A; DG(8:0/a-25:0/0:0); Dihydroxyacetone phosphate; Glycerol 3-phosphate; Hydrogen Ion; Isoeicosanoyl-CoA; LPA(8:0/0:0); NAD; NADH; Octanoyl-CoA; PA(8:0/a-25:0); Phosphate; TG(8:0/a-25:0/i-20:0); Water

Reactions:
1. NADH + Dihydroxyacetone phosphate + Hydrogen Ion => NAD + Glycerol 3-phosphate; catalyst: Glycerol-3-phosphate dehydrogenase [NAD(+)], cytoplasmic (GPD1)
2. Octanoyl-CoA + Glycerol 3-phosphate => Coenzyme A + LPA(8:0/0:0); catalyst: Glycerol-3-phosphate acyltransferase 1, mitochondrial (GPAM)
3. LPA(8:0/0:0) + Anteisopentacosanoyl-CoA => Coenzyme A + PA(8:0/a-25:0); catalyst: 1-acyl-sn-glycerol-3-phosphate acyltransferase alpha (AGPAT1)
4. PA(8:0/a-25:0) + Water => DG(8:0/a-25:0/0:0) + Phosphate; catalyst: Phosphatidate phosphatase LPIN1 (LPIN1)
5. DG(8:0/a-25:0/0:0) + Isoeicosanoyl-CoA => Coenzyme A + TG(8:0/a-25:0/i-20:0); catalyst: Diacylglycerol O-acyltransferase 1 (DGAT1)

Linked pathways:
Glycolysis via Dihydroxyacetone phosphate

References:
PMID 18238778, PMID 21873652, PMID 16214399, PMID 8944226, PMID 24549054, PMID 7772607, PMID 14702039, PMID 17974005

Pathway: De Novo Triacylglycerol Biosynthesis TG(8:0/a-25:0/i-20:0) (SMP0037513, PW038416)